Lactobacillus rhamnosus LRHMDP3 (Tjmoutinho/Lactobacillus): One carbon pool by folate
Organism: Lacticaseibacillus rhamnosus LRHMDP3
11 reactions and 7 genes.
The model file names no subsystems; reactions are grouped by the subsystem or pathway that their identifiers have in BiGG, VMH, KEGG or MetaCyc, so a group may be only a fragment of its pathway.

1. 5-methyltetrahydrofolate:NADP+ oxidoreductase, EC 1.5.1.20
   NADP + 5-Methyltetrahydrofolate ⇌ NADPH + H+ + 5-10-Methylenetetrahydrofolate  (cytosol)
   Genes: 1203259_._4_._peg_._989

2. 5,10-methylenetetrahydrofolate:NADP+ oxidoreductase, EC 1.5.1.5
   NADP + 5-10-Methylenetetrahydrofolate ⇌ NADPH + 5-10-Methenyltetrahydrofolate  (cytosol)
   Genes: 1203259_._4_._peg_._122 and 1203259_._4_._peg_._122

3. 5,10-Methenyltetrahydrofolate 5-hydrolase(decyclizing), EC 3.5.4.9
   H2O + 5-10-Methenyltetrahydrofolate ⇌ H+ + 10-Formyltetrahydrofolate  (cytosol)
   Genes: 1203259_._4_._peg_._2713 or (1203259_._4_._peg_._122 and 1203259_._4_._peg_._122)

4. Formate:tetrahydrofolate ligase (ADP-forming), EC 6.3.4.3
   ATP + Formate + Tetrahydrofolate ⇌ ADP + Phosphate + 10-Formyltetrahydrofolate  (cytosol)
   Genes: 1203259_._4_._peg_._2713

5. rxn03005, EC 2.1.2.2
   2 H+ + Tetrahydrofolate + N-Formyl-GAR ⇌ H2O + 5-10-Methenyltetrahydrofolate + GAR  (cytosol)
   Genes: 1203259_._4_._peg_._2899

6. S-Aminomethyldihydrolipoylprotein:(6S)-tetrahydrofolate aminomethyltransferase (ammonia-forming), EC 2.1.2.10
   H2O + 5-10-Methenyltetrahydrofolate ⇌ H+ + 5-Formyltetrahydrofolate  (cytosol)
   Genes: 1203259_._4_._peg_._2899

7. 5-Formyltetrahydrofolate:L-glutamate N-formiminotransferase, EC 2.1.2.5
   L-Glutamate + 5-Formyltetrahydrofolate ⇌ H+ + Tetrahydrofolate + N-Formyl-L-glutamate  (cytosol)
   Genes: 1203259_._4_._peg_._135

8. 5,6,7,8-Tetrahydrofolate:NADP+ oxidoreductase, EC 1.5.1.3
   NADP + Tetrahydrofolate ⇌ NADPH + H+ + Dihydrofolate  (cytosol)
   Genes: 1203259_._4_._peg_._315

9. Dihydrofolate:NADP+ oxidoreductase, EC 1.5.1.3
   NADP + Dihydrofolate ⇌ NADPH + H+ + Folate  (cytosol)
   Genes: 1203259_._4_._peg_._315

10. 5-Formyltetrahydrofolate cyclo-ligase (ADP-forming), EC 6.3.3.2
   ATP + 5-Formyltetrahydrofolate → ADP + Phosphate + 5-10-Methenyltetrahydrofolate  (cytosol)
   Genes: 1203259_._4_._peg_._872

11. 5-methyltetrahydrofolate:NAD+ oxidoreductase, EC 1.5.1.20
   NAD + 5-Methyltetrahydrofolate ⇌ NADH + H+ + 5-10-Methylenetetrahydrofolate  (cytosol)
   Genes: 1203259_._4_._peg_._989